One subsystem of model1 (rafaefarrukh/BSc_Thesis), a genome-scale metabolic model of an organism or community that the file does not name: 3 reactions and 6 genes.
The model file names no subsystems; reactions are grouped by the subsystem or pathway that their identifiers have in BiGG, VMH, KEGG or MetaCyc, so a group may be only a fragment of its pathway.

1. Glycolate oxidase, EC 1.1.3.15
   Glycolate + O2 => Glyoxylate + Hydrogen peroxide  (cytosol)
   Genes: MPDKNC_01411 or MPDKNC_01412

2. Glyoxylate oxidase
   Glyoxylate + H2O + NAD+ => 2 H+ + NADH + Oxalate  (cytosol)
   Genes: MPDKNC_00526 or MPDKNC_01083

3. Glycine oxidase, EC 1.4.3.19, 1.4.3.3
   Glycine + H2O + O2 => Glyoxylate + Hydrogen peroxide + Ammonium  (cytosol)
   Genes: MPDKNC_00506 or MPDKNC_02429

Genes: MPDKNC_00526, MPDKNC_01083, MPDKNC_01411, MPDKNC_01412, MPDKNC_00506, MPDKNC_02429

Subsystem: Glyoxylate and dicarboxylate metabolism